Glyoxylate and dicarboxylate metabolism in an organism or community that the file does not name
Subsystem of bin13.mdl (vicru93/Community-scale-metabolic-modelling-in-AD), a genome-scale metabolic model of an organism or community that the file does not name. It holds 4 reactions and 7 genes.
The model file names no subsystems; reactions are grouped by the subsystem or pathway that their identifiers have in BiGG, VMH, KEGG or MetaCyc, so a group may be only a fragment of its pathway.

reaction | equation | compartment | EC | gene rule | PMID
rxn02168_c0: (3R)-3-Hydroxybutanoyl-CoA hydro-lyase | (R)-3-Hydroxybutanoyl-CoA ⇌ H2O + Crotonyl-CoA | cytosol | 4.2.1.55 | bin13_SPAdes_re-assembly_contigs.fa_assembly.RAST.CDS.976_mRNA and bin13_SPAdes_re-assembly_contigs.fa_assembly.RAST.CDS.976 | -
rxn00245_c0: (R,R)-tartrate hydro-lyase (oxaloacetate-forming) | Tartrate → H2O + Oxaloacetate | cytosol | 4.2.1.32 | bin13_SPAdes_re-assembly_contigs.fa_assembly.RAST.CDS.1118 and bin13_SPAdes_re-assembly_contigs.fa_assembly.RAST.CDS.1117 | -
rxn00328_c0: 4-hydroxy-2-oxoglutarate glyoxylate-lyase (pyruvate-forming) | 4-Hydroxy-2-oxoglutarate ⇌ Pyruvate + Glyoxalate | cytosol | 4.1.3.42, 4.1.3.16 | bin13_SPAdes_re-assembly_contigs.fa_assembly.RAST.CDS.1432 | -
rxn00980_c0: 2-Phosphoglycolate phosphohydrolase | H2O + 2-Phosphoglycolate → Phosphate + Glycolate | cytosol | 3.1.3.18 | bin13_SPAdes_re-assembly_contigs.fa_assembly.RAST.CDS.1054 and bin13_SPAdes_re-assembly_contigs.fa_assembly.RAST.CDS.1054_mRNA | -